A KEGG organism pathway
Organism: Pectobacterium parmentieri WPP163 (Prokaryotes > Bacteria > Enterobacteria > Pectobacterium)
Derived from the reference map by orthology, which does not show that the pathway is active here.

Reaction sequence 1:
1) Pyruvate => (S)-2-Acetolactate. (S)-2-Acetolactate + CO2 <=> 2 Pyruvate (R00226, EC 2.2.1.6). Catalysed by acetolactate synthase I/II/III large subunit: Pecwa_0836, Pecwa_3793, Pecwa_3813, Pecwa_4221; acetolactate synthase I/III small subunit: Pecwa_3792, Pecwa_3814; acetolactate synthase II small subunit: Pecwa_4220.
2) (S)-2-Acetolactate <=> 3-Hydroxy-3-methyl-2-oxobutanoic acid (R05071, EC 1.1.1.86). Catalysed by ketol-acid reductoisomerase: Pecwa_4213.
3) 3-Hydroxy-3-methyl-2-oxobutanoic acid => (R)-2,3-Dihydroxy-3-methylbutanoate. (R)-2,3-Dihydroxy-3-methylbutanoate + NADP+ <=> 3-Hydroxy-3-methyl-2-oxobutanoic acid + NADPH + H+ (R04440, EC 1.1.1.86). Catalysed by ketol-acid reductoisomerase: Pecwa_4213.
* Alternative to steps 2-3: (S)-2-Acetolactate => (R)-2,3-Dihydroxy-3-methylbutanoate. (R)-2,3-Dihydroxy-3-methylbutanoate + NADP+ <=> (S)-2-Acetolactate + NADPH + H+ (R04439, EC 1.1.1.86). Catalysed by ketol-acid reductoisomerase: Pecwa_4213.
4) (R)-2,3-Dihydroxy-3-methylbutanoate => 3-Methyl-2-oxobutanoic acid. (R)-2,3-Dihydroxy-3-methylbutanoate <=> 3-Methyl-2-oxobutanoic acid + H2O (R04441, EC 4.2.1.9). Catalysed by dihydroxy-acid dehydratase: Pecwa_4218.
5) 3-Methyl-2-oxobutanoic acid <=> L-Valine. L-Valine + 2-Oxoglutarate <=> 3-Methyl-2-oxobutanoic acid + L-Glutamate (R01214, EC 2.6.1.42). Catalysed by branched-chain amino acid aminotransferase: Pecwa_4219.
6) New starting compound: 2-Oxobutanoate => (S)-2-Aceto-2-hydroxybutanoate. Pyruvate + 2-Oxobutanoate <=> (S)-2-Aceto-2-hydroxybutanoate + CO2 (R08648, EC 2.2.1.6). Catalysed by acetolactate synthase I/II/III large subunit: Pecwa_0836, Pecwa_3793, Pecwa_3813, Pecwa_4221; acetolactate synthase I/III small subunit: Pecwa_3792, Pecwa_3814; acetolactate synthase II small subunit: Pecwa_4220.
7) (S)-2-Aceto-2-hydroxybutanoate <=> (R)-3-Hydroxy-3-methyl-2-oxopentanoate (R05069, EC 1.1.1.86). Catalysed by ketol-acid reductoisomerase: Pecwa_4213.
8) (R)-3-Hydroxy-3-methyl-2-oxopentanoate => (R)-2,3-Dihydroxy-3-methylpentanoate. (R)-2,3-Dihydroxy-3-methylpentanoate + NADP+ <=> (R)-3-Hydroxy-3-methyl-2-oxopentanoate + NADPH + H+ (R05068, EC 1.1.1.86). Catalysed by ketol-acid reductoisomerase: Pecwa_4213.
9) (R)-2,3-Dihydroxy-3-methylpentanoate => (S)-3-Methyl-2-oxopentanoic acid. (R)-2,3-Dihydroxy-3-methylpentanoate <=> (S)-3-Methyl-2-oxopentanoic acid + H2O (R05070, EC 4.2.1.9). Catalysed by dihydroxy-acid dehydratase: Pecwa_4218.
10) (S)-3-Methyl-2-oxopentanoic acid <=> L-Isoleucine. L-Isoleucine + 2-Oxoglutarate <=> (S)-3-Methyl-2-oxopentanoic acid + L-Glutamate (R02199, EC 2.6.1.42). Catalysed by branched-chain amino acid aminotransferase: Pecwa_4219.

Reaction sequence 2:
1) Oxaloacetate + Acetyl-CoA => Citrate. Citrate + CoA <=> Acetyl-CoA + H2O + Oxaloacetate (R00351, EC 2.3.3.1). Catalysed by citrate synthase: Pecwa_3105, Pecwa_4085.
2) Citrate => Isocitrate. Citrate <=> cis-Aconitate + H2O (R01325, EC 4.2.1.3). Catalysed by aconitate hydratase 2 / 2-methylisocitrate dehydratase: Pecwa_3738; aconitate hydratase A / 2-methylisocitrate dehydratase: Pecwa_2656. Then: Isocitrate <=> cis-Aconitate + H2O (R01900, EC 4.2.1.3). Catalysed by aconitate hydratase 2 / 2-methylisocitrate dehydratase: Pecwa_3738; aconitate hydratase A / 2-methylisocitrate dehydratase: Pecwa_2656. Alternatively: Citrate <=> Isocitrate (R01324, EC 4.2.1.3). Catalysed by aconitate hydratase 2 / 2-methylisocitrate dehydratase: Pecwa_3738; aconitate hydratase A / 2-methylisocitrate dehydratase: Pecwa_2656.
3) Isocitrate => 2-Oxoglutarate. Isocitrate + NADP+ <=> Oxalosuccinate + NADPH + H+ (R01899, EC 1.1.1.42). Catalysed by isocitrate dehydrogenase: Pecwa_2157. Then: Oxalosuccinate <=> 2-Oxoglutarate + CO2 (R00268, EC 1.1.1.42). Catalysed by isocitrate dehydrogenase: Pecwa_2157. Alternatively: Isocitrate + NADP+ <=> 2-Oxoglutarate + CO2 + NADPH + H+ (R00267, EC 1.1.1.42). Catalysed by isocitrate dehydrogenase: Pecwa_2157.

Reaction sequence 3:
1) L-Glutamate => N-Acetyl-L-glutamate. Acetyl-CoA + L-Glutamate <=> CoA + N-Acetyl-L-glutamate (R00259, EC 2.3.1.1). Catalysed by amino-acid N-acetyltransferase: Pecwa_3385.
2) N-Acetyl-L-glutamate => N-Acetyl-L-glutamate 5-phosphate. ATP + N-Acetyl-L-glutamate <=> ADP + N-Acetyl-L-glutamate 5-phosphate (R02649, EC 2.7.2.8). Catalysed by acetylglutamate kinase: Pecwa_4250.
3) N-Acetyl-L-glutamate 5-phosphate => N-Acetyl-L-glutamate 5-semialdehyde. N-Acetyl-L-glutamate 5-semialdehyde + Orthophosphate + NADP+ <=> N-Acetyl-L-glutamate 5-phosphate + NADPH + H+ (R03443, EC 1.2.1.38). Catalysed by N-acetyl-gamma-glutamyl-phosphate reductase: Pecwa_4251.
4) N-Acetyl-L-glutamate 5-semialdehyde => N-Acetylornithine. N-Acetylornithine + 2-Oxoglutarate <=> N-Acetyl-L-glutamate 5-semialdehyde + L-Glutamate (R02283, EC 2.6.1.11). Catalysed by acetylornithine/N-succinyldiaminopimelate aminotransferase: Pecwa_4033.
5) N-Acetylornithine => L-Ornithine. N-Acetylornithine + H2O <=> Acetate + L-Ornithine (R00669, EC 3.5.1.16). Catalysed by acetylornithine deacetylase: Pecwa_4252.

Reaction sequence 4:
1) 3-Methyl-2-oxobutanoic acid + Acetyl-CoA => alpha-Isopropylmalate. alpha-Isopropylmalate + CoA <=> Acetyl-CoA + 3-Methyl-2-oxobutanoic acid + H2O (R01213, EC 2.3.3.13). Catalysed by 2-isopropylmalate synthase: Pecwa_3795.
2) alpha-Isopropylmalate => (2R,3S)-3-Isopropylmalate. alpha-Isopropylmalate <=> 2-Isopropylmaleate + H2O (R03968, EC 4.2.1.33). Catalysed by 3-isopropylmalate/(R)-2-methylmalate dehydratase large subunit: Pecwa_1294, Pecwa_3797; 3-isopropylmalate/(R)-2-methylmalate dehydratase small subunit: Pecwa_1295, Pecwa_3798. Then: (2R,3S)-3-Isopropylmalate <=> 2-Isopropylmaleate + H2O (R04001, EC 4.2.1.33). Catalysed by 3-isopropylmalate/(R)-2-methylmalate dehydratase large subunit: Pecwa_1294, Pecwa_3797; 3-isopropylmalate/(R)-2-methylmalate dehydratase small subunit: Pecwa_1295, Pecwa_3798.
3) (2R,3S)-3-Isopropylmalate => 4-Methyl-2-oxopentanoate. (2R,3S)-3-Isopropylmalate + NAD+ <=> (2S)-2-Isopropyl-3-oxosuccinate + NADH + H+ (R04426, EC 1.1.1.85). Catalysed by 3-isopropylmalate dehydrogenase: Pecwa_3796. Then: 4-Methyl-2-oxopentanoate + CO2 <=> (2S)-2-Isopropyl-3-oxosuccinate (R01652). Non-enzymatic.

Reaction sequence 5:
1) Pyruvate + Thiamin diphosphate => 2-(alpha-Hydroxyethyl)thiamine diphosphate. Pyruvate + Thiamin diphosphate <=> 2-(alpha-Hydroxyethyl)thiamine diphosphate + CO2 (R00014, EC 1.2.4.1, 2.2.1.6). Catalysed by pyruvate dehydrogenase E1 component: Pecwa_3754; acetolactate synthase I/II/III large subunit: Pecwa_0836, Pecwa_3793, Pecwa_3813, Pecwa_4221; acetolactate synthase I/III small subunit: Pecwa_3792, Pecwa_3814; acetolactate synthase II small subunit: Pecwa_4220.
2) 2-(alpha-Hydroxyethyl)thiamine diphosphate + Enzyme N6-(lipoyl)lysine <=> [Dihydrolipoyllysine-residue acetyltransferase] S-acetyldihydrolipoyllysine + Thiamin diphosphate (R03270, EC 1.2.4.1). Catalysed by pyruvate dehydrogenase E1 component: Pecwa_3754.
3) [Dihydrolipoyllysine-residue acetyltransferase] S-acetyldihydrolipoyllysine => Acetyl-CoA + Enzyme N6-(dihydrolipoyl)lysine. Acetyl-CoA + Enzyme N6-(dihydrolipoyl)lysine <=> CoA + [Dihydrolipoyllysine-residue acetyltransferase] S-acetyldihydrolipoyllysine (R02569, EC 2.3.1.12). Catalysed by pyruvate dehydrogenase E2 component (dihydrolipoyllysine-residue acetyltransferase): Pecwa_3753.
* Alternative to steps 1-3: Pyruvate => Acetyl-CoA. Pyruvate + CoA + NAD+ <=> Acetyl-CoA + CO2 + NADH + H+ (R00209, EC 1.2.1.104). Catalysed by pyruvate dehydrogenase E1 component: Pecwa_3754; dihydrolipoyl dehydrogenase: Pecwa_3752; pyruvate dehydrogenase E2 component (dihydrolipoyllysine-residue acetyltransferase): Pecwa_3753. Alternatively: 2 Reduced ferredoxin + Acetyl-CoA + CO2 + 2 H+ <=> 2 Oxidized ferredoxin + Pyruvate + CoA (R01196, EC 1.2.7.1). Catalysed by pyruvate-ferredoxin/flavodoxin oxidoreductase: Pecwa_0933. Alternatively: Pyruvate + CoA + Oxidized flavodoxin <=> Acetyl-CoA + CO2 + Reduced flavodoxin (R10866, EC 1.2.8.1). Catalysed by pyruvate-ferredoxin/flavodoxin oxidoreductase: Pecwa_0933.
4) Enzyme N6-(dihydrolipoyl)lysine => Enzyme N6-(lipoyl)lysine. Enzyme N6-(dihydrolipoyl)lysine + NAD+ <=> Enzyme N6-(lipoyl)lysine + NADH + H+ (R07618, EC 1.8.1.4). Catalysed by dihydrolipoyl dehydrogenase: Pecwa_3752.

Reaction sequence 6 (genes listed for only part of it):
1) L-Aspartate => 4-Phospho-L-aspartate. ATP + L-Aspartate <=> ADP + 4-Phospho-L-aspartate (R00480, EC 2.7.2.4). Catalysed by aspartate kinase: Pecwa_3947.
2) 4-Phospho-L-aspartate => L-Aspartate 4-semialdehyde. L-Aspartate 4-semialdehyde + Orthophosphate + NADP+ <=> 4-Phospho-L-aspartate + NADPH + H+ (R02291, EC 1.2.1.11). Catalysed by aspartate-semialdehyde dehydrogenase: Pecwa_4139.
3) L-Aspartate 4-semialdehyde => L-2,4-Diaminobutanoate. L-Glutamate + L-Aspartate 4-semialdehyde <=> 2-Oxoglutarate + L-2,4-Diaminobutanoate (R06977, EC 2.6.1.76). Catalysed by diaminobutyrate-2-oxoglutarate transaminase: Pecwa_2355.
4) L-2,4-Diaminobutanoate => N(gamma)-Acetyldiaminobutyrate. Reaction R06978. No gene is listed for this step.
5) N(gamma)-Acetyldiaminobutyrate => Ectoine. Reaction R06979. No gene is listed for this step.

Reaction sequence 7 (genes listed for only part of it):
1) Pyruvate => (R)-2-Methylmalate. Reaction R07399. No gene is listed for this step.
2) (R)-2-Methylmalate => 2-Methylmaleate. (R)-2-Methylmalate <=> 2-Methylmaleate + H2O (R03896, EC 4.2.1.35). Catalysed by 3-isopropylmalate/(R)-2-methylmalate dehydratase large subunit: Pecwa_1294, Pecwa_3797; 3-isopropylmalate/(R)-2-methylmalate dehydratase small subunit: Pecwa_1295, Pecwa_3798.
3) 2-Methylmaleate => D-erythro-3-Methylmalate. 2-Methylmaleate + H2O <=> D-erythro-3-Methylmalate (R03898, EC 4.2.1.35). Catalysed by 3-isopropylmalate/(R)-2-methylmalate dehydratase large subunit: Pecwa_1294, Pecwa_3797; 3-isopropylmalate/(R)-2-methylmalate dehydratase small subunit: Pecwa_1295, Pecwa_3798.
4) D-erythro-3-Methylmalate => 2-Oxobutanoate. 2-Oxobutanoate + CO2 + NADH + H+ <=> D-erythro-3-Methylmalate + NAD+ (R00994, EC 1.1.1.85). Catalysed by 3-isopropylmalate dehydrogenase: Pecwa_3796.

Further reactions:
* 2-Oxoglutarate <=> L-Glutamate. L-Alanine + 2-Oxoglutarate <=> Pyruvate + L-Glutamate (R00258, EC 2.6.1.2). Catalysed by alanine-synthesizing transaminase: Pecwa_1490.
* Links 2-Oxoglutarate + L-Phenylalanine and L-Glutamate + Phenylpyruvate. L-Phenylalanine + 2-Oxoglutarate <=> Phenylpyruvate + L-Glutamate (R00694, EC 2.6.1.1). Catalysed by aspartate aminotransferase: Pecwa_2055.
* Links 2-Oxoglutarate + L-Tyrosine and L-Glutamate + 3-(4-Hydroxyphenyl)pyruvate. L-Tyrosine + 2-Oxoglutarate <=> 3-(4-Hydroxyphenyl)pyruvate + L-Glutamate (R00734, EC 2.6.1.1). Catalysed by aspartate aminotransferase: Pecwa_2055.
* 2-Oxoglutarate => Succinyl-CoA. 2-Oxoglutarate + CoA + NAD+ <=> Succinyl-CoA + CO2 + NADH + H+ (R08549, EC 1.2.1.105). Catalysed by 2-oxoglutarate dehydrogenase E1 component: Pecwa_3100; dihydrolipoyl dehydrogenase: Pecwa_3752; 2-oxoglutarate dehydrogenase E2 component (dihydrolipoamide succinyltransferase): Pecwa_3099.
* 2-Oxoadipate => Glutaryl-CoA. 2-Oxoadipate + CoA + NAD+ <=> Glutaryl-CoA + CO2 + NADH + H+ (R01933, EC 1.2.1.-). Catalysed by dihydrolipoyl dehydrogenase: Pecwa_3752; 2-oxoglutarate dehydrogenase E2 component (dihydrolipoamide succinyltransferase): Pecwa_3099.
* (S)-2-Acetolactate => (R)-Acetoin. (S)-2-Acetolactate <=> (R)-Acetoin + CO2 (R02948, EC 4.1.1.5). Catalysed by acetolactate decarboxylase: Pecwa_0835.
* 3-Methyl-2-oxobutanoic acid => 2-Methylpropanoyl-CoA. 3-Methyl-2-oxobutanoic acid + CoA + NAD+ <=> 2-Methylpropanoyl-CoA + CO2 + NADH + H+ (R01210, EC 1.2.1.25). Catalysed by dihydrolipoyl dehydrogenase: Pecwa_3752.
* 2-Oxobutanoate <=> (S)-2-Aminobutanoate. (S)-2-Aminobutanoate + 2-Oxoglutarate <=> 2-Oxobutanoate + L-Glutamate (R10991, EC 2.6.1.42). Catalysed by branched-chain amino acid aminotransferase: Pecwa_4219.
* (S)-3-Methyl-2-oxopentanoic acid => (S)-2-Methylbutanoyl-CoA. (S)-3-Methyl-2-oxopentanoic acid + CoA + NAD+ <=> (S)-2-Methylbutanoyl-CoA + CO2 + NADH + H+ (R03171, EC 1.2.1.25). Catalysed by dihydrolipoyl dehydrogenase: Pecwa_3752.
* Oxaloacetate <=> L-Aspartate. L-Aspartate + 2-Oxoglutarate <=> Oxaloacetate + L-Glutamate (R00355, EC 2.6.1.1). Catalysed by aspartate aminotransferase: Pecwa_2055.
* alpha-Isopropylmalate => (2R,3S)-3-Isopropylmalate. (2R,3S)-3-Isopropylmalate <=> alpha-Isopropylmalate (R10170, EC 4.2.1.33). Catalysed by 3-isopropylmalate/(R)-2-methylmalate dehydratase large subunit: Pecwa_1294, Pecwa_3797; 3-isopropylmalate/(R)-2-methylmalate dehydratase small subunit: Pecwa_1295, Pecwa_3798.
* (2R,3S)-3-Isopropylmalate => 4-Methyl-2-oxopentanoate. (2R,3S)-3-Isopropylmalate + NAD+ <=> 4-Methyl-2-oxopentanoate + CO2 + NADH + H+ (R10052, EC 1.1.1.85). Catalysed by 3-isopropylmalate dehydrogenase: Pecwa_3796.
* 4-Methyl-2-oxopentanoate <=> L-Leucine. L-Leucine + 2-Oxoglutarate <=> 4-Methyl-2-oxopentanoate + L-Glutamate (R01090, EC 2.6.1.42). Catalysed by branched-chain amino acid aminotransferase: Pecwa_4219.
* 4-Methyl-2-oxopentanoate => 3-Methylbutanoyl-CoA. 4-Methyl-2-oxopentanoate + CoA + NAD+ <=> 3-Methylbutanoyl-CoA + CO2 + NADH + H+ (R01651, EC 1.2.1.25). Catalysed by dihydrolipoyl dehydrogenase: Pecwa_3752.
* 2-(2'-Methylthio)ethylmalic acid <=> 3-(2'-Methylthio)ethylmalic acid (R08620, EC 4.2.1.170). Catalysed by 3-isopropylmalate/(R)-2-methylmalate dehydratase large subunit: Pecwa_1294, Pecwa_3797.
* Links 2-Oxo-5-methylthiopentanoic acid and Homomethionine. 2-Oxo-5-methylthiopentanoic acid + L-Amino acid <=> Homomethionine + 2-Oxo acid (R08622, EC 2.6.1.-). Catalysed by branched-chain amino acid aminotransferase: Pecwa_4219.
* 2-(3'-Methylthio)propylmalic acid <=> 3-(3'-Methylthio)propylmalic acid (R08624, EC 4.2.1.170). Catalysed by 3-isopropylmalate/(R)-2-methylmalate dehydratase large subunit: Pecwa_1294, Pecwa_3797.
* Links 2-Oxo-6-methylthiohexanoic acid and Dihomomethionine. 2-Oxo-6-methylthiohexanoic acid + L-Amino acid <=> Dihomomethionine + 2-Oxo acid (R08626, EC 2.6.1.-). Catalysed by branched-chain amino acid aminotransferase: Pecwa_4219.
* 2-(4'-Methylthio)butylmalic acid <=> 3-(4'-Methylthio)butylmalic acid (R08628, EC 4.2.1.170). Catalysed by 3-isopropylmalate/(R)-2-methylmalate dehydratase large subunit: Pecwa_1294, Pecwa_3797.
* 2-(5'-Methylthio)pentylmalic acid <=> 3-(5'-Methylthio)pentylmalic acid (R08634, EC 4.2.1.170). Catalysed by 3-isopropylmalate/(R)-2-methylmalate dehydratase large subunit: Pecwa_1294, Pecwa_3797.
* 2-(6'-Methylthio)hexylmalic acid <=> 3-(6'-Methylthio)hexylmalic acid (R08641, EC 4.2.1.170). Catalysed by 3-isopropylmalate/(R)-2-methylmalate dehydratase large subunit: Pecwa_1294, Pecwa_3797.
* 2-(7'-Methylthio)heptylmalic acid <=> 3-(7'-Methylthio)heptylmalic acid (R08645, EC 4.2.1.170). Catalysed by 3-isopropylmalate/(R)-2-methylmalate dehydratase large subunit: Pecwa_1294, Pecwa_3797.

Name of this pathway: 2-Oxocarboxylic acid metabolism - Pectobacterium parmentieri WPP163
KEGG pathway pwa01210
Class: Pathway map

2-Oxocarboxylic acids, also called 2-oxo acids and alpha-keto acids, are the most elementary set of metabolites that includes pyruvate (2-oxopropanoate), 2-oxobutanoate, oxaloacetate (2-oxosuccinate) and 2-oxoglutarate. This diagram illustrates the architecture of chain extension and modification reaction modules for 2-oxocarboxylic acids. The chain extension module RM001 is a tricarboxylic pathway where acetyl-CoA derived carbon is used to extend the chain length by one. The chain modification modules RM002 (including RM032) and RM033, together with a reductive amination step (RC00006 or RC00036), generate basic and branched-chain amino acids, respectively. The modification module RM030 is used in the biosynthesis of glucosinolates, a class of plant secondary metabolites, for conversion to oxime followed by addition of thio-glucose moiety. Furthermore, the chain extension from 2-oxoadipate to 2-oxosuberate is followed by coenzyme B biosynthesis in methonogenic archaea.

Modules complete in this genome:
* Valine/isoleucine biosynthesis, pyruvate => valine / 2-oxobutanoate => isoleucine (M00019)
* Ornithine biosynthesis, glutamate => ornithine (M00028)
* Citrate cycle, first carbon oxidation, oxaloacetate => 2-oxoglutarate (M00010)
* Citrate cycle, second carbon oxidation, 2-oxoglutarate => oxaloacetate (M00011)
* Leucine biosynthesis, 2-oxoisovalerate => 2-oxoisocaproate (M00432)
* Pyruvate oxidation, pyruvate => acetyl-CoA (M00307)

Related pathways:
* Citrate cycle (TCA cycle); Arginine biosynthesis; Alanine, aspartate and glutamate metabolism; Glycine, serine and threonine metabolism; Cysteine and methionine metabolism; Valine, leucine and isoleucine biosynthesis; Lysine biosynthesis; Lysine degradation; Pyruvate metabolism; Propanoate metabolism; Methane metabolism
